AGORA2 Escherichia coli MS 45 1: Cholesterol metabolism
Organism: Escherichia coli MS 45 1
5 reactions and 5 genes.

reaction | equation | compartment | EC | gene rule | PMID
DMATT: Dimethylallyltranstransferase | Dimethylallyl diphosphate + Isopentenyl diphosphate => Geranyl diphosphate + Diphosphate | cytosol | 2.5.1.1 | (WP_000347211.1 or HMPREF9531_RS06530) and unknown gene and HMPREF9531_RS04195 and unknown gene | -
GRTT: Geranyltranstransferase | Geranyl diphosphate + Isopentenyl diphosphate => Farnesyl diphosphate + Diphosphate | cytosol | 2.5.1.10 | (HMPREF9531_RS04195 and unknown genes and (WP_000347211.1 or HMPREF9531_RS06530)) or (HMPREF9531_RS06530 or WP_000347211.1) | -
FRTT: Farnesyltranstransferase | Farnesyl diphosphate + Isopentenyl diphosphate => 2-trans,6-trans,10-trans-geranylgeranyl diphosphate(3-) + Diphosphate | cytosol | 2.5.1.29 | HMPREF9531_RS04195 | -
FT: Farnesyltranstransferase (Trans, Trans, Cis-Geranylgeranyl Diphosphate-Generating) | Farnesyl diphosphate + Isopentenyl diphosphate => Diphosphate + trans,trans,cis-Geranylgeranyl diphosphate | cytosol | 2.5.1.- | HMPREF9531_RS01960 | -
SQLE: Squalene epoxidase (nad[c]) | H+ + NADH + O2 + squalene => (S)-2,3-epoxysqualene + H2O + NAD+ | cytosol | - | WP_001298417.1 | -